SRR9222180.asm1 (Gibbons-Lab/2021_microbiome_course_data): Central Metabolism
Organism: an organism or community that the file does not name
5 reactions and 6 genes.
The model file names no subsystems; reactions are grouped by the subsystem or pathway that their identifiers have in BiGG, VMH, KEGG or MetaCyc, so a group may be only a fragment of its pathway.

1. 1,3-propanediol dehydrogenase (13PPDH), EC 1.1.1.202
   3-Hydroxypropanal + H+ + NADH ⇌ 1,3-Propanediol + NAD+  (cytosol)
   Genes: k141_431_3
   Rhea 23188, 23189; KEGG R03119; MetaNetX MNXR94691

2. Fumarate reductase / succinate dehydrogenase (irreversible) (periplasmic, membrane potential dissipating) (FRD2rpp)
   2 H+ [periplasm] + Menaquinone 8 [cytosol] + Succinate [cytosol] → Fumarate [cytosol] + 2 H+ [cytosol] + Menaquinol 8 [cytosol]
   Genes: k141_536_25 and k141_536_26
   MetaNetX MNXR99638

3. Glycerol-3-phosphate dehydrogenase (FAD) (G3PD), EC 1.1.5.3, 1.1.99.5
   FAD + Glycerol 3-phosphate ⇌ Dihydroxyacetone phosphate + FADH2  (cytosol)
   Genes: k141_585_14
   Rhea 31283, 31284; KEGG R00848; MetaNetX MNXR99875

4. Inositol 2-dehydrogenase (INS2D), EC 1.1.1.18
   Myo-Inositol + NAD+ → 2-Inosose + H+ + NADH  (cytosol)
   Rhea 16949, 16950; KEGG R01183; MetaNetX MNXR100842

5. Pyruvate,phosphate dikinase. (PPDK), EC 2.7.9.1
   ATP + Phosphate + Pyruvate → AMP + H+ + Phosphoenolpyruvate + Diphosphate  (cytosol)
   Genes: k141_1_62 or k141_929_43
   Rhea 10756, 10757; KEGG R00206; MetaNetX MNXR103107

Genes: k141_431_3, k141_536_25, k141_536_26, k141_585_14, k141_1_62, k141_929_43